One subsystem of miBC2022_Adlercreutzia_aquisgranensis_DSM108611-draft (thh32/MiMiC2), a genome-scale metabolic model of an organism or community that the file does not name: 4 reactions and 1 gene.

reaction | equation | compartment | EC | gene rule | PMID
L-methionine methanethiol-lyase (deaminating;2-oxobutanoate-forming) | H2O + L-Methionine → NH3 + MTTL + 2-Oxobutyrate | cytosol | 4.4.1.11 | NODE_3_length_224018_cov_390.624977_102012_100753 | -
Selenomethionine methanethiol-lyase (deaminating) | H2O + Selenomethionine ⇌ NH3 + 2-Oxobutyrate + Methaneselenol | cytosol | 4.4.1.1, 4.2.1.15 | NODE_3_length_224018_cov_390.624977_102012_100753 | -
L-methionine methanethiol-lyase | L-Methionine ⇌ MTTL + 2-Aminobut-2-enoate | cytosol | 4.4.1.11 | NODE_3_length_224018_cov_390.624977_102012_100753 | -
2-Aminobut-2-enoate aminohydrolase (spontaneous) | H2O + 2-Aminobut-2-enoate → NH3 + 2-Oxobutyrate | cytosol | 4.4.1.1, 4.2.1.15 | NODE_3_length_224018_cov_390.624977_102012_100753 | -

Subsystem: seleno-amino acid detoxification and volatilization I